One subsystem of AGORA2 Staphylococcus epidermidis NIHLM040, a genome-scale metabolic model of Staphylococcus epidermidis NIHLM040, version 2.01: 31 reactions and 56 genes.

1. alcohol dehydrogenase (ethanol), EC 1.1.1.1, 1.1.1.71
   Ethanol + Nicotinamide adenine dinucleotide ⇌ Acetaldehyde + proton + Nicotinamide adenine dinucleotide - reduced  (cytosol)
   Genes: (HMPREF9986_RS02905 or WP_002498582.1 or HMPREF9986_RS08595 or WP_002498444.1) or (WP_002498444.1 or HMPREF9986_RS08595 or WP_002498582.1 or HMPREF9986_RS02905)

2. Aldehyde Dehydrogenase (Acetaldehyde, NAD), EC 1.2.1.3, 1.2.1.5
   Acetaldehyde + Water + Nicotinamide adenine dinucleotide → Acetate + 2 proton + Nicotinamide adenine dinucleotide - reduced  (cytosol)
   Genes: HMPREF9986_RS01270 or WP_002498679.1 or WP_002474841.1 or WP_002498459.1 or HMPREF9986_RS02180 or WP_002474625.1

3. Acetyl Coenzyme A Synthetase, EC 6.2.1.1
   Acetate + ATP + Coenzyme A → Acetyl-CoA + AMP + Diphosphate  (cytosol)

4. pyruvate dehydrogenase (dihydrolipoamide) reversible, EC 2.3.1.12
   S-Acetyldihydrolipoamide + Coenzyme A ⇌ Acetyl-CoA + dihydrolipoamide  (cytosol)
   Genes: HMPREF9986_RS06755 or HMPREF9986_RS08120

5. pyruvate dehydrogenase (dihydrolipoamide dehydrogenase), EC 1.8.1.4
   dihydrolipoamide + Nicotinamide adenine dinucleotide → proton + lipoamide + Nicotinamide adenine dinucleotide - reduced  (cytosol)
   Genes: HMPREF9986_RS10050 or WP_002498039.1 or HMPREF9986_RS06750 or HMPREF9986_RS08105 or HMPREF9986_RS08550

6. Thiamin diphosphate carboxylase
   Acetaldehyde + Thiamine diphosphate ⇌ Hydroxy ethyl Thiamin diphosphate  (cytosol)
   Genes: (HMPREF9986_RS11275 or WP_002497782.1) or (WP_002497782.1 or HMPREF9986_RS11275)

7. aldehyde dehydrogenase D glyceraldehyde NAD
   D-Glyceraldehyde + Water + Nicotinamide adenine dinucleotide → D-glycerate + 2 proton + Nicotinamide adenine dinucleotide - reduced  (cytosol)
   Genes: HMPREF9986_RS01270 or WP_002498459.1 or HMPREF9986_RS02180 or WP_002474625.1 or WP_002498679.1 or WP_002474841.1

8. Enolase, EC 4.2.1.11
   D-Glycerate 2-phosphate ⇌ Water + Phosphoenolpyruvate  (cytosol)
   Genes: 979208.3.1804_3.peg

9. Pyruvate Kinase, EC 2.7.1.40
   ADP + proton + Phosphoenolpyruvate → ATP + Pyruvate  (cytosol)
   Genes: 979208.3.543_36.peg or 979208.3.544_36.peg

10. L-Lactate Dehydrogenase, EC 1.1.1.27
   L-lactate + Nicotinamide adenine dinucleotide ⇌ proton + Nicotinamide adenine dinucleotide - reduced + Pyruvate  (cytosol)
   Genes: (EQW00_RS01975 [WP_001830650.1] or HMPREF9986_RS11540) or (HMPREF9986_RS11540 or EQW00_RS01975 [WP_001830650.1])

11. Pyruvate,phosphate dikinase., EC 2.7.9.1
   ATP + hydrogenphosphate + Pyruvate → AMP + proton + Phosphoenolpyruvate + Diphosphate  (cytosol)
   Genes: HMPREF9986_RS11475 or WP_002497760.1

12. fructose-1-phosphate kinase, EC 2.7.1.56
   ATP + D-Fructose 1-phosphate → ADP + D-Fructose 1,6-bisphosphate + proton  (cytosol)
   Genes: (WP_002498575.1 or HMPREF9986_RS03385) and (WP_002497734.1 or HMPREF9986_RS11785)

13. Fructose-Bisphosphate Aldolase, EC 4.1.2.13
   D-Fructose 1,6-bisphosphate ⇌ Dihydroxyacetone phosphate + Glyceraldehyde 3-phosphate  (cytosol)
   Genes: 979208.3.2212_5.peg or 979208.3.52_4.peg

14. Triose-Phosphate Isomerase, EC 5.3.1.1
   Dihydroxyacetone phosphate ⇌ Glyceraldehyde 3-phosphate  (cytosol)
   Genes: 979208.3.1806_45.peg

15. Glyceraldehyde-3-Phosphate Dehydrogenase, EC 1.2.1.12, 1.2.1.59
   Glyceraldehyde 3-phosphate + Nicotinamide adenine dinucleotide + hydrogenphosphate ⇌ 3-Phospho-D-glyceroyl phosphate + proton + Nicotinamide adenine dinucleotide - reduced  (cytosol)

16. Acylphosphatase, EC 3.6.1.7
   3-Phospho-D-glyceroyl phosphate + Water → 3-Phospho-D-glycerate + proton + hydrogenphosphate  (cytosol)
   Genes: HMPREF9986_RS10545

17. Phosphoglycerate Kinase, EC 2.7.2.3
   3-Phospho-D-glycerate + ATP ⇌ 3-Phospho-D-glyceroyl phosphate + ADP  (cytosol)
   Genes: 979208.3.1807_30.peg

18. Diphosphoglyceromutase, EC 5.4.2.4
   3-Phospho-D-glyceroyl phosphate ⇌ 2,3-bisphosphonato-D-glycerate(5-) + proton  (cytosol)
   Genes: HMPREF9986_RS04360

19. D-Glyceraldehyde-3-phosphate:NADP+ oxidoreductase(phosphorylating), EC 1.2.1.13, 1.2.1.59
   Glyceraldehyde 3-phosphate + Nicotinamide adenine dinucleotide phosphate + hydrogenphosphate ⇌ 3-Phospho-D-glyceroyl phosphate + proton + Nicotinamide adenine dinucleotide phosphate - reduced  (cytosol)
   Genes: 979208.3.2013_12.peg or 979208.3.533_15.peg

20. Phosphoglycerate Mutase, EC 5.4.2.1, 5.4.2.11, 5.4.2.12
   D-Glycerate 2-phosphate ⇌ 3-Phospho-D-glycerate  (cytosol)
   Genes: 979208.3.1607_33.peg or 979208.3.1805_34.peg

21. Fructose-Bisphosphatase, EC 3.1.3.11
   D-Fructose 1,6-bisphosphate + Water → D-Fructose 6-phosphate + hydrogenphosphate  (cytosol)
   Genes: 979208.3.1539_9.peg

22. beta-D-Glucose 6-phosphate ketol-isomerase, EC 5.3.1.9
   beta-D-glucose 6-phosphate ⇌ D-Fructose 6-phosphate  (cytosol)
   Genes: EQW00_RS09345 [WP_001831993.1] or HMPREF9986_RS06370

23. Phosphofructokinase, EC 2.7.1.11
   ATP + D-Fructose 6-phosphate → ADP + D-Fructose 1,6-bisphosphate + proton  (cytosol)
   Genes: 979208.3.545_22.peg

24. Glucose-6-Phosphate Isomerase, EC 5.3.1.9
   D-Glucose 6-phosphate ⇌ D-Fructose 6-phosphate  (cytosol)
   Genes: 979208.3.1140_27.peg

25. aldose 1-epimerase (glucose), reversible, EC 5.1.3.3
   beta D-glucose ⇌ D-glucose  (cytosol)
   Genes: HMPREF9986_RS00465

26. Hexokinase (D-Glucose:ATP), EC 2.7.1.1, 2.7.1.2
   ATP + D-glucose → ADP + D-Glucose 6-phosphate + proton  (cytosol)
   Genes: HMPREF9986_RS09890 or WP_002473556.1

27. alpha-D-Glucose 6-phosphate ketol-isomerase, EC 5.3.1.9
   D-Glucose 6-phosphate ⇌ beta-D-glucose 6-phosphate  (cytosol)
   Genes: EQW00_RS09345 [WP_001831993.1] or HMPREF9986_RS06370

28. Phosphoglucomutase, EC 5.4.2.2, 5.4.2.5, 5.4.2.8
   D-Glucose 1-phosphate ⇌ D-Glucose 6-phosphate  (cytosol)
   Genes: WP_002498474.1

29. ATPD-glucose 6-phosphotransferase, EC 2.7.1.1
   ATP + beta D-glucose → ADP + beta-D-glucose 6-phosphate + proton  (cytosol)
   Genes: WP_002473556.1 or HMPREF9986_RS09890

30. 3-Phospho-D-erythronate hydro-lyase
   3-Phospho-D-erythronate ⇌ Water + Phosphoenol-4-deoxy-3-tetrulosonate  (cytosol)
   Genes: WP_002498021.1 or HMPREF9986_RS08845

31. Phosphofructokinase, EC 2.7.1.11
   ATP + D-Tagatose 6-phosphate → ADP + proton + D-Tagatose 1,6-biphosphate  (cytosol)
   Genes: ((WP_002497734.1 or HMPREF9986_RS11785) and (HMPREF9986_RS03385 or WP_002498575.1)) or HMPREF9986_RS09240 or (HMPREF9986_RS08370 or WP_002498058.1 or HMPREF9986_RS08365) or WP_002477721.1

Genes: HMPREF9986_RS10545, HMPREF9986_RS02905, WP_002498582.1, HMPREF9986_RS08595, WP_002498444.1, HMPREF9986_RS01270, WP_002498679.1, WP_002474841.1, WP_002498459.1, HMPREF9986_RS02180, WP_002474625.1, HMPREF9986_RS04360, 979208.3.1804_3.peg, 979208.3.2212_5.peg, 979208.3.52_4.peg, 979208.3.1539_9.peg, WP_002498575.1, HMPREF9986_RS03385, WP_002497734.1, HMPREF9986_RS11785, EQW00_RS09345, HMPREF9986_RS06370, HMPREF9986_RS00465, 979208.3.2013_12.peg, 979208.3.533_15.peg, HMPREF9986_RS09890, WP_002473556.1, EQW00_RS01975, HMPREF9986_RS11540, HMPREF9986_RS06755, HMPREF9986_RS08120, HMPREF9986_RS10050, WP_002498039.1, HMPREF9986_RS06750, HMPREF9986_RS08105, HMPREF9986_RS08550, WP_002498021.1, HMPREF9986_RS08845, 979208.3.545_22.peg, HMPREF9986_RS09240, HMPREF9986_RS08370, WP_002498058.1, HMPREF9986_RS08365, WP_002477721.1, 979208.3.1140_27.peg, 979208.3.1807_30.peg, 979208.3.1607_33.peg, 979208.3.1805_34.peg, WP_002498474.1, HMPREF9986_RS11475, WP_002497760.1, 979208.3.543_36.peg, 979208.3.544_36.peg, HMPREF9986_RS11275, WP_002497782.1, 979208.3.1806_45.peg

Subsystem: Glycolysis/gluconeogenesis